A KEGG organism pathway
Organism: Rossellomorea sp. DA94 (Prokaryotes > Bacteria > Bacilli > Rossellomorea)
Genes are placed on KEGG's reference pathway by orthology. The organism may not use every step.
Only part of this genome's gene assignments is listed here.

[Reactions]
- (S)-Methylmalonyl-CoA <=> (R)-Methylmalonyl-CoA. (R)-Methylmalonyl-CoA <=> (S)-Methylmalonyl-CoA (R02765, EC 5.1.99.1). Catalysed by methylmalonyl-CoA/ethylmalonyl-CoA epimerase: mce (P8596_15045).
- Oxaloacetate + Propanoyl-CoA <=> 2-Methylcitrate. 2-Methylcitrate + CoA <=> Propanoyl-CoA + Oxaloacetate + H2O (R00931, EC 2.3.3.5). Catalysed by 2-methylcitrate synthase: citZ (P8596_17195).
- (Z)-But-2-ene-1,2,3-tricarboxylate <=> (2S,3R)-3-Hydroxybutane-1,2,3-tricarboxylate. (2S,3R)-3-Hydroxybutane-1,2,3-tricarboxylate <=> (Z)-But-2-ene-1,2,3-tricarboxylate + H2O (R04425, EC 4.2.1.99). Catalysed by aconitate hydratase A / 2-methylisocitrate dehydratase: acnA (P8596_12445).
- (2S,3R)-3-Hydroxybutane-1,2,3-tricarboxylate <=> Succinate. (2S,3R)-3-Hydroxybutane-1,2,3-tricarboxylate <=> Pyruvate + Succinate (R00409, EC 4.1.3.30). Catalysed by isocitrate/methylisocitrate lyase: aceA (P8596_01880).
- Propanoyl phosphate <=> Propanoyl-CoA. Propanoyl-CoA + Orthophosphate <=> Propanoyl phosphate + CoA (R00921, EC 2.3.1.8). Catalysed by phosphate acetyltransferase: pta (P8596_23135).
- Thiamin diphosphate + 2-Oxobutanoate => 2-(alpha-Hydroxypropyl)thiamine diphosphate. 2-Oxobutanoate + Thiamin diphosphate <=> 2-(alpha-Hydroxypropyl)thiamine diphosphate + CO2 (R10996, EC 1.2.4.4). Catalysed by 2-oxoisovalerate dehydrogenase E1 component subunit alpha: P8596_15115; 2-oxoisovalerate dehydrogenase E1 component subunit beta: P8596_02370.
- 2-(alpha-Hydroxypropyl)thiamine diphosphate + Enzyme N6-(lipoyl)lysine <=> Enzyme N6-(S-propyldihydrolipoyl)lysine + Thiamin diphosphate (R10997, EC 1.2.4.4). Catalysed by 2-oxoisovalerate dehydrogenase E1 component subunit alpha: P8596_15115; 2-oxoisovalerate dehydrogenase E1 component subunit beta: P8596_02370.
- Enzyme N6-(dihydrolipoyl)lysine => Enzyme N6-(lipoyl)lysine. Enzyme N6-(dihydrolipoyl)lysine + NAD+ <=> Enzyme N6-(lipoyl)lysine + NADH + H+ (R07618, EC 1.8.1.4). Catalysed by dihydrolipoyl dehydrogenase: lpdA (P8596_02380), lpdA (P8596_09245), lpdA (P8596_15120).
- Acetyl-CoA => Malonyl-CoA. ATP + Acetyl-CoA + HCO3- <=> ADP + Orthophosphate + Malonyl-CoA (R00742, EC 6.4.1.2). Catalysed by acetyl-CoA carboxylase, biotin carboxylase subunit: P8596_09525; acetyl-CoA carboxylase carboxyl transferase subunit alpha: accA (P8596_17225); acetyl-CoA carboxylase carboxyl transferase subunit beta: accD (P8596_17230).
- Succinate <=> Succinyl-CoA. ATP + Succinate + CoA <=> ADP + Orthophosphate + Succinyl-CoA (R00405, EC 6.2.1.5). Catalysed by succinyl-CoA synthetase alpha subunit: sucD (P8596_09980); succinyl-CoA synthetase beta subunit: sucC (P8596_09975).
- Glycerone phosphate => Methylglyoxal. Glycerone phosphate <=> Methylglyoxal + Orthophosphate (R01016, EC 4.2.3.3). Catalysed by methylglyoxal synthase: mgsA (P8596_14360).

The pathway described above: Propanoate metabolism - Rossellomorea sp. DA94
KEGG pathway rod00640
Class: Metabolism > Carbohydrate metabolism
